A KEGG organism pathway
Organism: Bombus fervidus (golden northern bumble bee)
Projected from a reference pathway through KEGG orthologs, so not all of it need apply to this organism.
Only part of this genome's gene assignments is listed here.

Reaction sequence 1 (genes listed for only part of it):
(1) Oxaloacetate + Acetyl-CoA => Citrate. Reaction R00351.
(2) Citrate => Isocitrate. Citrate <=> cis-Aconitate + H2O (R01325, EC 4.2.1.3). Catalysed by aconitate hydratase: LOC139990531 (139990531), LOC139992823 (139992823). Then: Isocitrate <=> cis-Aconitate + H2O (R01900, EC 4.2.1.3). Catalysed by aconitate hydratase: LOC139990531, LOC139992823. Alternatively: Citrate <=> Isocitrate (R01324, EC 4.2.1.3). Catalysed by aconitate hydratase: LOC139990531, LOC139992823.
(3) Isocitrate => 2-Oxoglutarate. Isocitrate + NAD+ <=> 2-Oxoglutarate + CO2 + NADH + H+ (R00709, EC 1.1.1.41). Catalysed by isocitrate dehydrogenase (NAD+): Idh3b (139988088), Idh3a (139990459), Idh3g (139995836).

Reaction sequence 2 (genes listed for only part of it):
(1) L-Glutamate => L-Glutamyl 5-phosphate. ATP + L-Glutamate <=> ADP + L-Glutamyl 5-phosphate (R00239, EC 2.7.2.11). Catalysed by delta-1-pyrroline-5-carboxylate synthetase: P5cs (139988487).
(2) L-Glutamyl 5-phosphate => L-Glutamate 5-semialdehyde. L-Glutamate 5-semialdehyde + Orthophosphate + NADP+ <=> L-Glutamyl 5-phosphate + NADPH + H+ (R03313, EC 1.2.1.41). Catalysed by delta-1-pyrroline-5-carboxylate synthetase: P5cs.
(3) L-Glutamate 5-semialdehyde => (S)-1-Pyrroline-5-carboxylate. L-Glutamate 5-semialdehyde <=> (S)-1-Pyrroline-5-carboxylate + H2O (R03314). Non-enzymatic.
(4) (S)-1-Pyrroline-5-carboxylate => L-Proline. Reaction R01251.

Further reactions:
Glycerone phosphate <=> D-Glyceraldehyde 3-phosphate. D-Glyceraldehyde 3-phosphate <=> Glycerone phosphate (R01015, EC 5.3.1.1). Catalysed by triosephosphate isomerase (TIM): Tpi (139995904).
3-Phospho-D-glycerate <=> 2-Phospho-D-glycerate. 2-Phospho-D-glycerate <=> 3-Phospho-D-glycerate (R01518, EC 5.4.2.11). Catalysed by 2,3-bisphosphoglycerate-dependent phosphoglycerate mutase: Pglym78 (139990551).
Phosphoenolpyruvate => Pyruvate. ATP + Pyruvate <=> ADP + Phosphoenolpyruvate (R00200, EC 2.7.1.40). Catalysed by pyruvate kinase: LOC139989692 (139989692).
L-Threonine => 2-Oxobutanoate. L-Threonine <=> 2-Oxobutanoate + Ammonia (R00996, EC 4.3.1.19). Catalysed by threonine dehydratase: Srr (139992588).
L-Methionine => S-Adenosyl-L-methionine. Orthophosphate + Diphosphate + S-Adenosyl-L-methionine <=> ATP + L-Methionine + H2O (R00177, EC 2.5.1.6). Catalysed by S-adenosylmethionine synthetase: Sam-s (139986881).
D-Fructose 1,6-bisphosphate <=> D-Glyceraldehyde 3-phosphate. D-Fructose 1,6-bisphosphate <=> Glycerone phosphate + D-Glyceraldehyde 3-phosphate (R01068, EC 4.1.2.13). Catalysed by fructose-bisphosphate aldolase, class I: Ald1 (139997806).
O-Phospho-L-serine => L-Serine. O-Phospho-L-serine + H2O <=> L-Serine + Orthophosphate (R00582, EC 3.1.3.3). Catalysed by phosphoserine phosphatase: Aay (139992300).
L-Serine + L-Homocysteine => L-Cystathionine. L-Serine + L-Homocysteine <=> L-Cystathionine + H2O (R01290, EC 4.2.1.22). Catalysed by cystathionine beta-synthase: Cbs (139992645).
Pyruvate => Oxaloacetate. ATP + Pyruvate + HCO3- <=> ADP + Orthophosphate + Oxaloacetate (R00344, EC 6.4.1.1). Catalysed by pyruvate carboxylase: Pcb (139991683).
L-Serine => Pyruvate. L-Serine <=> Pyruvate + Ammonia (R00220, EC 4.3.1.19). Catalysed by threonine dehydratase: Srr.

Other genes on the map:
LOC139985990 (139985990): glutamate synthase (NADH) [K00264; EC 1.4.1.14]

Name of this pathway: Biosynthesis of amino acids - Bombus fervidus (golden northern bumble bee)
KEGG pathway bfer01230
Class: Pathway map

This map presents a modular architecture of the biosynthesis pathways of twenty amino acids, which may be viewed as consisting of the core part and its extensions. The core part is the KEGG module for conversion of three-carbon compounds from glyceraldehyde-3P to pyruvate, together with the pathways around serine and glycine. This KEGG module is the most conserved one in the KEGG MODULE database and is found in almost all the completely sequenced genomes. The extensions are the pathways containing the reaction modules RM001, RM033, RM032, and RM002 for biosynthesis of branched-chain amino acids (left) and basic amino acids (bottom), and the pathways for biosynthesis of histidine and aromatic amino acids (top right). It is interesting to note that the so-called essential amino acids that cannot be synthesized in human and other organisms generally appear in these extensions. Furthermore, the bottom extension of basic amino acids appears to be most divergent containing multiple pathways for lysine biosynthesis and multiple gene sets for arginine biosynthesis.
